Reactions with no subsystem in Streptococcus criceti
Subsystem of Streptococcus_criceti_MAG_02_testmultiplegenomes (TheMEMOLab/SalmonMicrobialGenomeAtlas_SMGA), a genome-scale metabolic model of Streptococcus criceti. It holds 7 reactions and 8 genes.

- ADP [cytosol] + 4 H+ [extracellular space] + phosphate [cytosol] ⇌ ATP [cytosol] + H2O [cytosol] + 3 H+ [cytosol]. ATP synthase (four protons for one ATP) (EC 3.6.3.14), encoded by Streptococcus_criceti_MAG_02__testmultiplegenomes.RAST.CDS.190 or Streptococcus_criceti_MAG_02__testmultiplegenomes.RAST.CDS.188 or (Streptococcus_criceti_MAG_02__testmultiplegenomes.RAST.CDS.2546 and Streptococcus_criceti_MAG_02__testmultiplegenomes.RAST.CDS.2547) or Streptococcus_criceti_MAG_02__testmultiplegenomes.RAST.CDS.189.
- 2 Ferrocytochrome C + 2 H+ + 0.5 O2 → 2 Ferricytochrome c + H2O in the cytosol. cytochrome-c oxidase (2 protons), encoded by Streptococcus_criceti_MAG_02__testmultiplegenomes.RAST.CDS.536.
- 2 Ferrocytochrome C [cytosol] + 6 H+ [cytosol] + 0.5 O2 [cytosol] → 2 Ferricytochrome c [cytosol] + H2O [cytosol] + 4 H+ [extracellular space]. cytochrome-c oxidase (H+/e- = 2) (EC 1.9.3.1), encoded by Streptococcus_criceti_MAG_02__testmultiplegenomes.RAST.CDS.536.
- H+ + Menaquinone 8 + NADH → Menaquinol 8 + NAD+ in the cytosol. NADH dehydrogenase (menaquinone-8 & 0 protons), encoded by Streptococcus_criceti_MAG_02__testmultiplegenomes.RAST.CDS.1671 or Streptococcus_criceti_MAG_02__testmultiplegenomes.RAST.CDS.812.
- H+ + NADH + Ubiquinone-8 → NAD+ + Ubiquinol-8 in the cytosol. NADH dehydrogenase (ubiquinone-8 ), encoded by Streptococcus_criceti_MAG_02__testmultiplegenomes.RAST.CDS.1671 or Streptococcus_criceti_MAG_02__testmultiplegenomes.RAST.CDS.812.
- 2-Demethylmenaquinone 8 + H+ + NADH → 2-Demethylmenaquinol 8 + NAD+ in the cytosol. NADH dehydrogenase (demethylmenaquinone-8 & 0 protons), encoded by Streptococcus_criceti_MAG_02__testmultiplegenomes.RAST.CDS.1671 or Streptococcus_criceti_MAG_02__testmultiplegenomes.RAST.CDS.812.
- 0.00280616 10-Formyltetrahydrofolate + 0.00280616 2-Demethylmenaquinone 8 + 0.00280616 5-Methyltetrahydrofolate + 0.00280616 acyl carrier protein + 0.0250106 Peptidoglycan polymer (n subunits) + 0.00280616 Adenosylcobalamin + 0.427934 L-alanine + 0.00280616 S-Adenosyl-L-methionine + 0.246697 L-arginine + 0.200831 L-asparagine + 0.200831 L-aspartate + 40.1102 ATP + 0.00280616 Biotin + 0.00280616 calcium(2+) + 0.00280616 Chloride + 0.0311453 cardiolipin (tetraoctadecanoyl, n-C18:0) + 0.00280616 CoA + 0.00280616 Co2+ + 0.0250106 core oligosaccharide lipid A + 0.0841036 CTP + 0.00280616 Cu2+ + 0.0761465 L-cysteine + 0.0184573 dATP + 0.0135866 dCTP + 0.0135866 dGTP + DNA replication + 0.0184573 dTTP + 0.00280616 FAD + 0.00280616 Fe2+ + 0.00280616 Fe3+ + 0.00280616 FMN + 0.219088 L-glutamine + 0.219088 L-glutamate + 0.50987 Glycine + 0.00280616 Reduced glutathione + 0.135407 GTP + 35.5403 H2O + 0.0792636 L-histidine + 0.241799 L-isoleucine + 0.00280616 potassium + 0.375389 L-leucine + 0.285438 L-lysine + 0.127801 L-methionine + 0.00280616 magnesium + 0.00280616 Mn2+ + 0.00280616 Menaquinone 8 + 0.00280616 NAD+ + 0.00280616 NADP+ + 0.0311453 phosphatidylethanolamine (dioctadecanoyl, n-C18:0) + 0.0311453 Phosphatidylglycerol (dioctadecanoyl, n-C18:0) + 0.154519 L-phenylalanine + 0.00280616 Protoheme + 0.184355 L-proline + Protein biosynthesis + 0.00280616 Putrescine + 0.00280616 Pyridoxal 5-phosphate + 0.00280616 Ubiquinone-8 + 0.00280616 Riboflavin + RNA transcription + 0.179456 L-serine + 0.00280616 Siroheme + 0.00280616 sulfate + 0.00280616 Spermidine + 0.00280616 5,6,7,8-Tetrahydrofolate + 0.00280616 Thiamine diphosphate + 0.211073 L-threonine + 0.0472019 L-tryptophan + 0.120677 L-tyrosine + 0.00280616 UDP-N-acetyl-alpha-D-glucosamine(2-) + 0.0250106 Undecaprenyl diphosphate + 0.0908319 UTP + 0.352233 L-valine + 0.00280616 Zinc → 0.0250106 Peptidoglycan polymer (n-1 subunits) + 40 ADP + 0.00280616 apoprotein + Produced biomass + 0.00280616 Cobinamide + 0.00280616 5,6-Dimethylbenzimidazole + 40 H+ + 39.9972 phosphate + 0.484606 Diphosphate in the cytosol. bio1, no gene assigned.

Genes: Streptococcus_criceti_MAG_02__testmultiplegenomes.RAST.CDS.190, Streptococcus_criceti_MAG_02__testmultiplegenomes.RAST.CDS.188, Streptococcus_criceti_MAG_02__testmultiplegenomes.RAST.CDS.2546, Streptococcus_criceti_MAG_02__testmultiplegenomes.RAST.CDS.2547, Streptococcus_criceti_MAG_02__testmultiplegenomes.RAST.CDS.189, Streptococcus_criceti_MAG_02__testmultiplegenomes.RAST.CDS.536, Streptococcus_criceti_MAG_02__testmultiplegenomes.RAST.CDS.1671, Streptococcus_criceti_MAG_02__testmultiplegenomes.RAST.CDS.812